Nucleotide Metabolism in an organism or community that the file does not name
Subsystem of SRR9220809.asm1 (Gibbons-Lab/2021_microbiome_course_data), a genome-scale metabolic model of an organism or community that the file does not name. It holds 13 reactions and 11 genes.
The model file names no subsystems; reactions are grouped by the subsystem or pathway that their identifiers have in BiGG, VMH, KEGG or MetaCyc, so a group may be only a fragment of its pathway.

reaction | equation | compartment | EC | gene rule | PMID
ADK2: Adenylate kinase (Inorganic triphosphate) | AMP + Inorganic triphosphate <-> ADP + Diphosphate | cytosol | 2.7.4.3 | k141_34_125 | -
ADK2_1: Adenylate kinase (Inorganic triphosphate) | AMP + Inorganic triphosphate <-> ADP + Diphosphate | cytosol | - | k141_34_125 | -
AIRC4: NCAIR synthetase and NCAIR mutase | 5-amino-1-(5-phospho-D-ribosyl)imidazole + ATP + Bicarbonate -> 5-amino-1-(5-phospho-D-ribosyl)imidazole-4-carboxylate + ADP + H+ + Phosphate | cytosol | - | k141_35_493 and k141_35_494 | -
ASPCT_2: Aspartate carbamoyltransferase | L-Aspartate + Carbamoyl phosphate -> N-Carbamoyl-L-aspartate + H+ + Phosphate | cytosol | - | k141_35_203 | -
ATPX5P: ATP pyridoxal 5'-phosphotransferase | ATP + Pyridoxamine -> ADP + Pyridoxamine 5'-phosphate + H+ | cytosol | - | k141_22_89 | -
CTPS1: CTP synthase  NH3 | ATP + Ammonium + UTP -> ADP + CTP + 2 H+ + Phosphate | cytosol | 6.3.4.2 | k141_35_260 | -
DHORD6: Dihydoorotic acid dehydrogenase NAD | (S)-Dihydroorotate + Nicotinamide adenine dinucleotide -> H+ + Nicotinamide adenine dinucleotide - reduced + Orotate | cytosol | - | k141_35_198 | -
DURIK1_1: Deoxyuridine kinase (ATP:Deoxyuridine) | ATP + Deoxyuridine -> ADP + DUMP + H+ | cytosol | - | - | -
GLUTRS_3: Glutamyl-tRNA synthetase | ATP + L-Glutamate + TRNA (Glu) -> AMP + L-Glutamyl-tRNA(Glu) + Diphosphate | cytosol | - | k141_34_287 | -
MCSNAH: 5-Methylcytosine aminohydrolase | 5-Methylcytosine + H2O + H+ -> Ammonium + Thymine | cytosol | 3.5.4.1 | k141_35_427 | -
NADKd: NAD kinase dTTP | DTTP + Nicotinamide adenine dinucleotide <-> DTDP + Nicotinamide adenine dinucleotide phosphate + H+ | cytosol | - | k141_20_26 | -
PUNP7_1: Purine-nucleoside phosphorylase (Xanthosine) | Phosphate + Xanthosine <-> Alpha-D-Ribose 1-phosphate + Xanthine | cytosol | - | - | -
UUPP: ITP cytidine 5'-phosphotransferase | Cytidine + ITP -> CMP + IDP + H+ | cytosol | - | k141_35_106 | -